Reactions with no subsystem in an organism or community that the file does not name
Subsystem of NT5032 (franciscozorrilla/melanie_screen_GEMs), a genome-scale metabolic model of an organism or community that the file does not name. It holds 27 reactions and 16 genes.

- NAD+ + 1-Propanol ⇌ H+ + NADH + Propanal in the cytosol. Alcohol dehydrogenase (propanol) (EC 1.1.1.202), encoded by NZ_CP075979_1_462.
- NADP+ + Butanol → Butanal + H+ + NADPH in the cytosol. Alcohol dehydrogenase (butanol) NADP depnedent (EC 1.1.1, 1.1.1.-, 1.1.1.1), encoded by NZ_CP075979_1_1413.
- Arsenate + Reduced thioredoxin → Arsenite + H2O + Oxidized thioredoxin in the cytosol. Arsenate reductase (thioredoxin) (EC 1.20.4.4), encoded by NZ_CP075979_1_854.
- 4-Carboxymuconolactone → CO2 + H+ + 5-Oxo-4,5-dihydrofuran-2-acetate in the cytosol. 4 carboxymuconolactone decarboxylase (EC 4.1.1.44), no gene assigned.
- L-Glutamate + Mercaptopyruvate → 2-Oxoglutarate + L-Cysteine in the cytosol. Cysteine transaminase irreversible (EC 2.6.1.3), encoded by NZ_CP075979_1_2144.
- L-Cysteine + H+ + NADPH → L-Alanine + Hydrogen sulfide + NADP+ in the cytosol. Cysteine lyase (nadph), encoded by NZ_CP075979_1_2826.
- 0.000215957 10-Formyltetrahydrofolate + 0.497466 L-Alanine + 0.000215957 S-Adenosyl-L-methionine + 0.286451 L-Arginine + 0.233442 L-Asparagine + 0.233442 L-Aspartate + 52.4155 ATP + 0.00504062 Calcium + 0.00504062 Chloride + 0.000557809 CoA + 9.68419e-05 Co2+ + 0.129292 CTP + 0.000686609 Cu2+ + 0.0886878 L-Cysteine + 0.0253397 DATP + 0.0261638 DCTP + 0.0261638 DGTP + 0.0253397 DTTP + 0.000215957 FAD + 0.00650293 Fe2+ + 0.00756142 Fe3+ + 0.254849 L-Glutamine + 0.254849 L-Glutamate + 0.59329 Glycine + 0.208303 GTP + 47.0666 H2O + 0.0917461 L-Histidine + 0.281354 L-Isoleucine + 0.189029 Potassium + 0.436303 L-Leucine + 0.332324 L-Lysine + 0.148832 L-Methionine + 0.00840103 Magnesium + 0.000215957 5,10-Methylenetetrahydrofolate + 0.000669178 Mn2+ + 9.68419e-05 Menaquinol 8 + 0.00177318 NAD+ + 0.000432883 NADP+ + 0.179414 L-Phenylalanine + 0.214074 L-Proline + 0.000215957 Pyridoxal 5'-phosphate + 0.000215957 Riboflavin + 0.208977 L-Serine + 0.004201 Sulfate + 0.000215957 5,6,7,8-Tetrahydrofolate + 0.000215957 Thiamine diphosphate + 0.245675 L-Threonine + 0.0550478 L-Tryptophan + 0.133541 L-Tyrosine + 0.0968419 Undecaprenyl-diphospho-N-acetylmuramoyl-(N-acetylglucosamine)-L-ala-D-glu-meso-2,6-diaminopimeloyl-D-ala-D-ala + 0.139553 UTP + 0.409798 L-Valine + 0.000330231 Zinc → 52.2462 ADP + 52.2462 H+ + 52.242 Phosphate + 0.749462 Diphosphate in the cytosol. Biomass reaction, no gene assigned.
- 2 Reduced glutathione + S-Sulfo-L-cysteine ⇌ L-Cysteine + Oxidized glutathione + H+ + Sulfite in the cytosol. SCYSSL, no gene assigned.
- 8 H+ + Sulfite + 3 Ferredoxin (reduced form 4:2) → 3 H2O + Hydrogen sulfide + 3 Ferredoxin (oxidized form 4:2) in the cytosol. Sulfite reductase (ferredoxin dependent), encoded by NZ_CP075979_1_1699 and NZ_CP075979_1_1700.
- 2 S-Adenosyl-L-methionine + Coproporphyrinogen III + 2 NADPH + 2 Ferredoxin (oxidized form 4:2) → 2 CO2 + 2 5'-Deoxyadenosine + 2 H+ + 2 L-Methionine + 2 NADP+ + Protoporphyrinogen IX + 2 Ferredoxin (reduced form 4:2) in the cytosol. Oxygen Independent coproporphyrinogen-III oxidase, encoded by NZ_CP075979_1_2223.
- H+ + NADH + 2 NADP+ + Ferredoxin (reduced form 4:2) → NAD+ + 2 NADPH + Ferredoxin (oxidized form 4:2) in the cytosol. Ferredoxin : nadp reductase, encoded by NZ_CP075979_1_1411.
- CoA + Pyruvate + Ferredoxin (oxidized form 4:2) ⇌ Acetyl-CoA + CO2 + H+ + Ferredoxin (reduced form 4:2) in the cytosol. Pyruvate synthase, encoded by NZ_CP075979_1_2248.
- Acetoacetyl-CoA + Acetyl-CoA + H2O → CoA + H+ + Hydroxymethylglutaryl CoA C27H39N7O20P3S in the cytosol. Hydroxymethylglutaryl CoA synthase (ir) (EC 2.3.3.10), no gene assigned.
- 16 ATP + 16 H2O + 4 Ferredoxin (reduced form 4:2) + Nitrogen → 16 ADP + 6 H+ + H2 + 2 Ammonium + 16 Phosphate + 4 Ferredoxin (oxidized form 4:2) in the cytosol. Nitrogenase, no gene assigned.
- (S)-3-Hydroxydodecanoyl-CoA ⇌ H2O + Trans Dodec 2 enoyl CoA in the cytosol. 3 hydroxyacyl CoA dehydratase  3 hydroxydodecanoyl CoA, encoded by NZ_CP075979_1_2483.
- H+ + NADPH + Flavodoxin (oxidized) - obsolete → NADP+ + Flavodoxin (reduced) - obsolete in the cytosol. Flavodoxin reductase (NADPH) (EC 1.19.1.1, 1.19.1.), no gene assigned.
- Glutaredoxin (oxidized) + 2 Reduced glutathione → Glutaredoxin (reduced) + Oxidized glutathione in the cytosol. Glutaredoxin reductase (EC 1.8.4.2), encoded by NZ_CP075979_1_2616.
- Oxidized glutathione + 2 H2O ⇌ 2 Reduced glutathione + Hydrogen peroxide in the extracellular space. Glutathione peroxidase, encoded by NZ_CP075979_1_921.
- Acetoacetyl-CoA + H+ + NADH ⇌ NAD+ + S 3 Hydroxybutyryl CoA in the cytosol. 3 hydroxyacyl CoA dehydrogenase  acetoacetyl CoA, encoded by NZ_CP075979_1_2479.
- S 3 Hydroxybutyryl CoA ⇌ Crotonoyl-CoA + H2O in the cytosol. 3 hydroxyacyl CoA dehydratase  3 hydroxybutanoyl CoA, encoded by NZ_CP075979_1_2483.
- 3-Oxododecanoyl-CoA + CoA → Acetyl-CoA + Decanoyl-CoA (n-C10:0CoA) in the cytosol. 3-ketoacyl-CoA thiolase (EC 2.3.1.9), no gene assigned.
- 3-Oxotetradecanoyl-CoA + CoA → Acetyl-CoA + Dodecanoyl-CoA (n-C12:0CoA) in the cytosol. 3-ketoacyl-CoA thiolase (EC 2.3.1.9), no gene assigned.
- 3-Oxohexadecanoyl-CoA + CoA → Acetyl-CoA + Tetradecanoyl-CoA (n-C14:0CoA) in the cytosol. 3-ketoacyl-CoA thiolase (EC 2.3.1.9), no gene assigned.
- CTP + 3-Deoxy-D-manno-2-octulosonate → CMP-3-deoxy-D-manno-octulosonate + Diphosphate in the cytosol. KDOCT (EC 2.7.7.38), no gene assigned.
- H+ + NADH + O2 → Hydrogen peroxide + NAD+ in the cytosol. NADH oxidase (EC 1.6.3.3), encoded by NZ_CP075979_1_2730 and NZ_CP075979_1_2731.
- D-Glucosamine 6-phosphate → D-Glucosamine 1-phosphate in the cytosol. Phosphoglucosamine mutase (EC 5.4.2.10), no gene assigned.
- L-Glutamate + N-Succinyl-2-L-amino-6-oxoheptanedioate → 2-Oxoglutarate + N-Succinyl-LL-2,6-diaminoheptanedioate in the cytosol. Succinyldiaminopimelate transaminase (EC 2.6.1.17), no gene assigned.

Genes: NZ_CP075979_1_462, NZ_CP075979_1_1413, NZ_CP075979_1_854, NZ_CP075979_1_2223, NZ_CP075979_1_2826, NZ_CP075979_1_2144, NZ_CP075979_1_2483, NZ_CP075979_1_1411, NZ_CP075979_1_2616, NZ_CP075979_1_921, NZ_CP075979_1_2479, NZ_CP075979_1_2730, NZ_CP075979_1_2731, NZ_CP075979_1_2248, NZ_CP075979_1_1699, NZ_CP075979_1_1700